Porphyromonas gingivalis W83 SEED model (ModelSEED/ProjectNotebooks): Propionyl-CoA to Succinyl-CoA Module
Organism: Porphyromonas gingivalis W83
3 reactions and 4 genes.

- (R)-2-Methyl-3-oxopropanoyl-CoA_C25H36N7O19P3S <=> Succinyl-CoA in the cytosol. (R)-2-Methyl-3-oxopropanoyl-CoA CoA-carbonylmutase (EC 5.4.99.2), encoded by peg.1417.
- (R)-2-Methyl-3-oxopropanoyl-CoA_C25H36N7O19P3S <=> (S)-2-Methyl-3-oxopropanoyl-CoA_C25H36N7O19P3S in the cytosol. (R)-2-Methyl-3-oxopropanoyl-CoA 2-epimerase (EC 5.1.99.1), encoded by peg.1383.
- H+ + (S)-2-Methyl-3-oxopropanoyl-CoA_C25H36N7O19P3S => CO2 + Propionyl-CoA in the cytosol. (S)-2-Methyl-3-oxopropanoyl-CoA carboxy-lyase (EC 4.1.1.41), encoded by (peg.1378) or (peg.1382).

Genes: peg.1378, peg.1382, peg.1417, peg.1383